Lysine metabolism in Pleurocapsa sp PCC 7327
Subsystem of EMBL GEMs Pleurocapsa sp PCC 7327, a genome-scale metabolic model of Pleurocapsa sp PCC 7327. It holds 6 reactions and 3 genes.
The model file names no subsystems; reactions are grouped by the subsystem or pathway that their identifiers have in BiGG, VMH, KEGG or MetaCyc, so a group may be only a fragment of its pathway.

reaction | equation | compartment | EC | gene rule | PMID
LYSMO: Lysine oxygenase | L-Lysine + O2 → CO2 + H+ + H2O + 5-Aminopentanamide | cytosol | 1.13.12.2 | WP_015144303.1 | -
APENTAMAH | H2O + 5-Aminopentanamide → 5-Aminopentanoate + Ammonia | cytosol | 3.5.1.30 | - | -
APTNAT: 5-aminopentanoate:2-oxoglutarate aminotransferase | 2-Oxoglutarate + 5-Aminopentanoate ⇌ L-Glutamate + 5-Oxopentanoate | cytosol | 2.6.1.48 | - | -
OXPTNDH: Glutarate-semialdehyde:NAD+ oxidoreductase | H2O + NAD+ + 5-Oxopentanoate → 2 H+ + NADH + Glutarate | cytosol | 1.2.1.20 | WP_015145664.1 | -
GLCOAS: Glutaryl-CoA synthetase | ATP + CoA + Glutarate → ADP + Phosphate + Glutaryl-CoA | cytosol | 6.2.1.6 | WP_015144410.1 | -
GLUTCOADHc: Glutaryl-CoA dehydrogenase (citosol) | FAD + H+ + Glutaryl-CoA → Crotonoyl-CoA + CO2 + FADH2 | cytosol | 1.3.99.7 | - | -

Genes: WP_015144410.1, WP_015144303.1, WP_015145664.1